# Metabolic pathways - Xiphophorus couchianus (Monterrey platyfish) (part 5 of 14)
KEGG pathway xco01100
Organism: Xiphophorus couchianus (Monterrey platyfish) (Eukaryotes > Animals > Fishes > other Teleostei)
Genes are placed on KEGG's reference pathway by orthology. The organism may not use every step.

Glycosaminoglycan biosynthesis, linkage tetrasaccharide (module M00057, complete in this genome):
3) (Gal)1 (Xyl)1 (Ser)1 <=> (Gal)2 (Xyl)1 (Ser)1. UDP-D-galactose + G00155 <=> UDP + G00156 (R05927, EC 2.4.1.134). Catalysed by galactosylxylosylprotein 3-beta-galactosyltransferase: b3galt6 (114136114).
4) (Gal)2 (Xyl)1 (Ser)1 <=> (Gal)2 (GlcA)1 (Xyl)1 (Ser)1. UDP-D-glucuronate + G00156 <=> UDP + G00157 (R05928, EC 2.4.1.135). Catalysed by galactosylgalactosylxylosylprotein 3-beta-glucuronosyltransferase 3: b3gat3 (114157307).

Melatonin biosynthesis, animals, tryptophan => serotonin => melatonin (module M00037, complete in this genome):
1) L-Tryptophan <=> 5-Hydroxy-L-tryptophan. Tetrahydrobiopterin + L-Tryptophan + Oxygen <=> 5-Hydroxy-L-tryptophan + Dihydrobiopterin + H2O (R01814, EC 1.14.16.4). Catalysed by tryptophan 5-monooxygenase: 114142506, tph2 (114150104), tph1a (114151044).
2) 5-Hydroxy-L-tryptophan <=> Serotonin. 5-Hydroxy-L-tryptophan <=> Serotonin + CO2 (R02701, EC 4.1.1.28). Catalysed by aromatic-L-amino-acid/L-tryptophan decarboxylase: ddc.
3) Serotonin <=> N-Acetylserotonin. Acetyl-CoA + Serotonin <=> CoA + N-Acetylserotonin (R02911, EC 2.3.1.87). Catalysed by arylalkylamine N-acetyltransferase: aanat1 (114145405), aanat2 (114159590), 114160189.
4) N-Acetylserotonin <=> Melatonin. S-Adenosyl-L-methionine + N-Acetylserotonin <=> S-Adenosyl-L-homocysteine + Melatonin (R03130, EC 2.1.1.4). Catalysed by acetylserotonin O-methyltransferase: asmt2 (114134515), asmt (114147679).

Histidine degradation, histidine => N-formiminoglutamate => glutamate (module M00045, complete in this genome):
1) L-Histidine <=> Urocanate. L-Histidine <=> Urocanate + Ammonia (R01168, EC 4.3.1.3). Catalysed by histidine ammonia-lyase: hal (114157923).
2) Urocanate <=> 4-Imidazolone-5-propanoate. 4-Imidazolone-5-propanoate <=> Urocanate + H2O (R02914, EC 4.2.1.49). Catalysed by urocanate hydratase: uroc1 (114135410).
3) 4-Imidazolone-5-propanoate <=> N-Formimino-L-glutamate. 4-Imidazolone-5-propanoate + H2O <=> N-Formimino-L-glutamate (R02288, EC 3.5.2.7). Catalysed by imidazolonepropionase: amdhd1 (114141337).
4) N-Formimino-L-glutamate <=> N-Formyl-L-glutamate. Reaction R02286. No gene is listed for this step.
5) N-Formyl-L-glutamate <=> L-Glutamate. Reaction R00525. No gene is listed for this step.
* Alternative to steps 4-5: N-Formimino-L-glutamate <=> L-Glutamate. 5-Formiminotetrahydrofolate + L-Glutamate <=> Tetrahydrofolate + N-Formimino-L-glutamate (R02287, EC 2.1.2.5). Catalysed by glutamate formiminotransferase / formiminotetrahydrofolate cyclodeaminase: ftcd (114140566).

Glycine cleavage system (module M00621, complete in this genome):
1) Glycine + Lipoylprotein <=> [Protein]-S8-aminomethyldihydrolipoyllysine + CO2 (R03425, EC 1.4.4.2). Catalysed by glycine cleavage system P protein (glycine dehydrogenase): gldc (114154354).
2) [Protein]-S8-aminomethyldihydrolipoyllysine + Tetrahydrofolate <=> Dihydrolipoylprotein + 5,10-Methylenetetrahydrofolate + Ammonia (R04125, EC 2.1.2.10). Catalysed by glycine cleavage system T protein (aminomethyltransferase): amt (114148357).
3) Dihydrolipoylprotein <=> Lipoylprotein. Dihydrolipoylprotein + NAD+ <=> Lipoylprotein + NADH + H+ (R03815, EC 1.8.1.4). Catalysed by dihydrolipoyl dehydrogenase: dld.
4) From the substrate of step 2: Glycine + Tetrahydrofolate <=> Ammonia + 5,10-Methylenetetrahydrofolate. Glycine + Tetrahydrofolate + NAD+ <=> 5,10-Methylenetetrahydrofolate + Ammonia + CO2 + NADH + H+ (R01221, EC 1.4.1.27). Catalysed by glycine cleavage system P protein (glycine dehydrogenase): gldc; dihydrolipoyl dehydrogenase: dld; glycine cleavage system T protein (aminomethyltransferase): amt; glycine cleavage system H protein: gcshb (114142675), 114161618.

Galactose degradation, Leloir pathway, galactose => alpha-D-glucose-1P (module M00632, complete in this genome):
1) D-Galactose <=> alpha-D-Galactose (R10619, EC 5.1.3.3). Catalysed by aldose 1-epimerase: galm (114138535).
2) alpha-D-Galactose <=> alpha-D-Galactose 1-phosphate. ATP + alpha-D-Galactose <=> ADP + alpha-D-Galactose 1-phosphate (R01092, EC 2.7.1.6). Catalysed by galactokinase: galk1 (114150808).
3) alpha-D-Galactose 1-phosphate + UDP-glucose <=> UDP-alpha-D-galactose + D-Glucose 1-phosphate. UDP-glucose + alpha-D-Galactose 1-phosphate <=> D-Glucose 1-phosphate + UDP-alpha-D-galactose (R00955, EC 2.7.7.12). Catalysed by UDPglucose--hexose-1-phosphate uridylyltransferase: galt (114149356).
4) UDP-alpha-D-galactose <=> UDP-glucose. UDP-glucose <=> UDP-alpha-D-galactose (R00291, EC 5.1.3.2). Catalysed by UDP-glucose 4-epimerase: gale (114134765).

Sulfoglycolipids biosynthesis, ceramide/1-alkyl-2-acylglycerol => sulfatide/seminolipid (module M00067, complete in this genome):
1) N-Acylsphingosine <=> Galactosylceramide. UDP-alpha-D-galactose + N-Acylsphingosine <=> UDP + Galactosylceramide (R01500, EC 2.4.1.47). Catalysed by ceramide galactosyltransferase: ugt8 (114144945).
2) Galactosylceramide <=> Sulfatide. 3'-Phosphoadenylyl sulfate + Galactosylceramide <=> Adenosine 3',5'-bisphosphate + Sulfatide (R04017, EC 2.8.2.11). Catalysed by galactosylceramide sulfotransferase: gal3st1b (114149612), gal3st1a (114154838).
3) New starting compound: 1-Alkyl-2-acylglycerol <=> Galactosyl-1-alkyl-2-acylglycerol. 1-Alkyl-2-acylglycerol + UDP-alpha-D-galactose <=> Galactosyl-1-alkyl-2-acylglycerol + UDP (R10804, EC 2.4.1.47). Catalysed by ceramide galactosyltransferase: ugt8.
4) Galactosyl-1-alkyl-2-acylglycerol <=> Seminolipid. 3'-Phosphoadenylyl sulfate + Galactosyl-1-alkyl-2-acylglycerol <=> Adenosine 3',5'-bisphosphate + Seminolipid (R10805, EC 2.8.2.11). Catalysed by galactosylceramide sulfotransferase: gal3st1b, gal3st1a.

Dermatan sulfate degradation (module M00076, complete in this genome):
1) Dermatan sulfate <=> (GalNAc)2 (GlcA)1 (LIdoA)1 (S)3. Reaction R07820. No gene is listed for this step.
2) (GalNAc)2 (GlcA)1 (LIdoA)1 (S)3 <=> (GalNAc)2 (GlcA)1 (LIdoA)1 (S)2. G13041 + H2O <=> G13042 + Sulfate (R07821, EC 3.1.6.13). Catalysed by iduronate 2-sulfatase: ids.
3) (GalNAc)2 (GlcA)1 (LIdoA)1 (S)2 <=> (GalNAc)2 (GlcA)1 (S)2. G13042 + H2O <=> G12336 + L-Iduronic acid (R07822, EC 3.2.1.76). Catalysed by L-iduronidase: idua.
4) (GalNAc)2 (GlcA)1 (S)2 <=> (GalNAc)2 (GlcA)1 (S)1. G12336 + H2O <=> G13043 + Sulfate (R07823, EC 3.1.6.12). Catalysed by arylsulfatase B: arsb (114149560).
5) (GalNAc)2 (GlcA)1 (S)1 <=> DWA-2. G13043 + H2O <=> DWA-2 + N-Acetylgalactosamine (R07824, EC 3.2.1.35). Catalysed by hyaluronoglucosaminidase: hyal1 (114135144), 114135145, 114135147, 114135148, 114135149, hyal2 (114135150), 114135788, 114135789, 114135790, hyal2b (114135882), hyal6 (114142534), spam1 (114143524), hyal4 (114143797), hyal3 (114149323), 114154338.

Fatty acid biosynthesis, initiation (module M00082, complete in this genome):
1) Acetyl-CoA <=> Malonyl-CoA. ATP + Acetyl-CoA + HCO3- <=> ADP + Orthophosphate + Malonyl-CoA (R00742, EC 6.4.1.2). Catalysed by acetyl-CoA carboxylase / biotin carboxylase 2: acacb (114154254); acetyl-CoA carboxylase / biotin carboxylase 1: acaca (114152841).
2) Malonyl-CoA <=> Malonyl-[acyl-carrier protein]. Malonyl-CoA + Acyl-carrier protein <=> CoA + Malonyl-[acyl-carrier protein] (R01626, EC 2.3.1.39, 2.3.1.85). Catalysed by [acyl-carrier-protein] S-malonyltransferase: mcat (114160843); fatty acid synthase, animal type: fasn.
3) From the substrate of step 1: Acetyl-CoA <=> Acetyl-[acyl-carrier protein]. Acetyl-CoA + Acyl-carrier protein <=> CoA + Acetyl-[acyl-carrier protein] (R01624, EC 2.3.1.85). Catalysed by fatty acid synthase, animal type: fasn.
4) Acetyl-[acyl-carrier protein] + Malonyl-[acyl-carrier protein] <=> Acetoacetyl-[acp]. Reaction R04355 (fasn, oxsm), as in step 1 of module M00083.

Triacylglycerol biosynthesis (module M00089, complete in this genome):
1) sn-Glycerol 3-phosphate <=> 1-Acyl-sn-glycerol 3-phosphate. sn-Glycerol 3-phosphate + Acyl-CoA <=> 1-Acyl-sn-glycerol 3-phosphate + CoA (R00851, EC 2.3.1.15). Catalysed by glycerol-3-phosphate O-acyltransferase 1/2: gpam (114152069), gpat2 (114154671); glycerol-3-phosphate O-acyltransferase 3/4: gpat4 (114149099), gpat3 (114150161), agpat9l (114154402), gpat4 (114154698).
2) 1-Acyl-sn-glycerol 3-phosphate <=> Phosphatidate. Phosphatidate + CoA <=> 1-Acyl-sn-glycerol 3-phosphate + Acyl-CoA (R02241, EC 2.3.1.51). Catalysed by lysophosphatidate acyltransferase: agpat2 (114149962); lysocardiolipin and lysophospholipid acyltransferase: lclat1 (114133769); lysophospholipid acyltransferase 1/2: mboat2a (114134276), mboat1 (114141986), mboat2b (114158811); lysophosphatidic acid acyltransferase / lysophosphatidylinositol acyltransferase: agpat4 (114137788), agpat3 (114148188); lysophosphatidiate acyltransferase: agpat5 (114137974).
3) Phosphatidate <=> 1,2-Diacyl-sn-glycerol. Phosphatidate + H2O <=> 1,2-Diacyl-sn-glycerol + Orthophosphate (R02239, EC 3.1.3.4). Catalysed by phospholipid phosphatase: plpp2a (114133921), 114144655, 114145919, plpp1a (114149529), plpp3 (114150902), plpp2b (114151053), 114155076, ppap2d (114159539); phosphatidate phosphatase LPIN: 114135188, lpin2 (114136587), lpin1a (114143011), lpin2 (114146750), lpin1b (114158997).
4) 1,2-Diacyl-sn-glycerol <=> Triacylglycerol. Triacylglycerol + CoA <=> 1,2-Diacyl-sn-glycerol + Acyl-CoA (R02251, EC 2.3.1.20). Catalysed by diacylglycerol O-acyltransferase 1: 114141802, dgat1a (114156467); diacylglycerol O-acyltransferase 2: mogat3b (114152662), dgat2 (114153067).

UDP-GlcNAc biosynthesis, eukaryotes, Fru-6P => UDP-GlcNAc (module M00892, complete in this genome):
1) D-Fructose 6-phosphate <=> D-Glucosamine 6-phosphate. L-Glutamine + D-Fructose 6-phosphate <=> L-Glutamate + D-Glucosamine 6-phosphate (R00768, EC 2.6.1.16). Catalysed by glutamine---fructose-6-phosphate transaminase (isomerizing): gfpt2 (114139429), 114154293.
2) D-Glucosamine 6-phosphate <=> N-Acetyl-D-glucosamine 6-phosphate. Acetyl-CoA + D-Glucosamine 6-phosphate <=> CoA + N-Acetyl-D-glucosamine 6-phosphate (R02058, EC 2.3.1.4). Catalysed by glucosamine-phosphate N-acetyltransferase: gnpnat1 (114143432).
3) N-Acetyl-D-glucosamine 6-phosphate <=> N-Acetyl-alpha-D-glucosamine 1-phosphate (R08193, EC 5.4.2.3). Catalysed by phosphoacetylglucosamine mutase: pgm3 (114159009).
4) N-Acetyl-alpha-D-glucosamine 1-phosphate <=> UDP-N-acetyl-alpha-D-glucosamine. UTP + N-Acetyl-alpha-D-glucosamine 1-phosphate <=> Diphosphate + UDP-N-acetyl-alpha-D-glucosamine (R00416, EC 2.7.7.23). Catalysed by UDP-N-acetylglucosamine/UDP-N-acetylgalactosamine diphosphorylase: uap1l1 (114150142), uap1 (114151079).

Proline metabolism (module M00972, complete in this genome):
1) L-Ornithine <=> L-Glutamate 5-semialdehyde. L-Ornithine + 2-Oxoglutarate <=> L-Glutamate 5-semialdehyde + L-Glutamate (R00667, EC 2.6.1.13). Catalysed by ornithine--oxo-acid transaminase: oat (114152154).
2) L-Glutamate 5-semialdehyde <=> (S)-1-Pyrroline-5-carboxylate. L-Glutamate 5-semialdehyde <=> (S)-1-Pyrroline-5-carboxylate + H2O (R03314). Non-enzymatic.
3) (S)-1-Pyrroline-5-carboxylate <=> L-Proline. L-Proline + NAD+ <=> (S)-1-Pyrroline-5-carboxylate + NADH + H+ (R01248, EC 1.5.1.2). Catalysed by pyrroline-5-carboxylate reductase: pycr1b (114144389), pycr3 (114150363), pycr1a (114160249). Alternatively: L-Proline + NADP+ <=> (S)-1-Pyrroline-5-carboxylate + NADPH + H+ (R01251, EC 1.5.1.2). Catalysed by pyrroline-5-carboxylate reductase: pycr1b, pycr3, pycr1a.
4) L-Proline <=> (S)-1-Pyrroline-5-carboxylate. L-Proline + Quinone <=> (S)-1-Pyrroline-5-carboxylate + Hydroquinone (R01253, EC 1.5.5.2). Catalysed by proline dehydrogenase: prodha (114149685), prodhb (114154835).

GPI-anchor remodeling (module M00983, complete in this genome):
1) C22970 <=> C22971. C22970 + H2O <=> C22971 + Hexadecanoic acid (R13398, EC 3.-.-.-). Catalysed by GPI inositol-deacylase: pgap1 (114147664).
2) C22971 <=> C22963. C22971 + H2O <=> C22963 + Ethanolamine phosphate (R13399, EC 3.1.-.-). Catalysed by ethanolamine phosphate phosphodiesterase: mppe1 (114146106).
3) C22963 <=> C22964. C22963 + H2O <=> C22964 + Unsaturated fatty acid (R13394, EC 3.1.1.-). Catalysed by post-GPI attachment to proteins factor 3: pgap3 (114135575).
4) C22964 <=> C22965. C22964 + Stearoyl-CoA <=> C22965 + CoA (R13396, EC 2.3.1.-). Catalysed by post-GPI attachment to proteins factor 2: pgap2 (114153199), 114161325.

Serine biosynthesis, glycerate-3P => serine (module M00020, complete in this genome):
1) 3-Phospho-D-glycerate <=> 3-Phosphonooxypyruvate. 3-Phospho-D-glycerate + NAD+ <=> 3-Phosphonooxypyruvate + NADH + H+ (R01513, EC 1.1.1.95). Catalysed by D-3-phosphoglycerate dehydrogenase / 2-oxoglutarate reductase: phgdh (114148745).
2) 3-Phosphonooxypyruvate <=> O-Phospho-L-serine. O-Phospho-L-serine + 2-Oxoglutarate <=> 3-Phosphonooxypyruvate + L-Glutamate (R04173, EC 2.6.1.52). Catalysed by phosphoserine aminotransferase: psat1 (114154731).
3) O-Phospho-L-serine <=> L-Serine. O-Phospho-L-serine + H2O <=> L-Serine + Orthophosphate (R00582, EC 3.1.3.3). Catalysed by phosphoserine phosphatase: psph (114133405).

GABA (gamma-Aminobutyrate) shunt (module M00027, complete in this genome):
1) L-Glutamate <=> 4-Aminobutanoate. L-Glutamate <=> 4-Aminobutanoate + CO2 (R00261, EC 4.1.1.15). Catalysed by glutamate decarboxylase: gad2 (114136936), 114146428, gad1 (114148486).
2) 4-Aminobutanoate <=> Succinate semialdehyde. 4-Aminobutanoate + 2-Oxoglutarate <=> Succinate semialdehyde + L-Glutamate (R01648, EC 2.6.1.19). Catalysed by 4-aminobutyrate aminotransferase / (S)-3-amino-2-methylpropionate transaminase: abat (114147610).
3) Succinate semialdehyde <=> Succinate. Succinate semialdehyde + NAD+ + H2O <=> Succinate + NADH + H+ (R00713, EC 1.2.1.24). Catalysed by succinate-semialdehyde dehydrogenase: aldh5a1 (114141695).

C10-C20 isoprenoid biosynthesis, non-plant eukaryotes (module M00367, complete in this genome):
1) Dimethylallyl diphosphate + Isopentenyl diphosphate <=> Geranyl diphosphate. Dimethylallyl diphosphate + Isopentenyl diphosphate <=> Diphosphate + Geranyl diphosphate (R01658, EC 2.5.1.1). Catalysed by farnesyl diphosphate synthase: fdps (114142353); geranylgeranyl diphosphate synthase, type III: ggps1 (114137543).
2) Geranyl diphosphate + Isopentenyl diphosphate <=> trans,trans-Farnesyl diphosphate. Geranyl diphosphate + Isopentenyl diphosphate <=> Diphosphate + trans,trans-Farnesyl diphosphate (R02003, EC 2.5.1.10). Catalysed by farnesyl diphosphate synthase: fdps; geranylgeranyl diphosphate synthase, type III: ggps1.
3) trans,trans-Farnesyl diphosphate + Isopentenyl diphosphate <=> Geranylgeranyl diphosphate. trans,trans-Farnesyl diphosphate + Isopentenyl diphosphate <=> Diphosphate + Geranylgeranyl diphosphate (R02061, EC 2.5.1.29). Catalysed by geranylgeranyl diphosphate synthase, type III: ggps1.

Inositol phosphate metabolism, Ins(1,3,4)P3 => phytate (module M00132, complete in this genome):
1) 1D-myo-Inositol 1,3,4-trisphosphate <=> 1D-myo-Inositol 1,3,4,6-tetrakisphosphate. ATP + 1D-myo-Inositol 1,3,4-trisphosphate <=> ADP + 1D-myo-Inositol 1,3,4,6-tetrakisphosphate (R03429, EC 2.7.1.159). Catalysed by inositol-1,3,4-trisphosphate 5/6-kinase / inositol-tetrakisphosphate 1-kinase: itpk1b (114133945).
2) 1D-myo-Inositol 1,3,4,6-tetrakisphosphate <=> 1D-myo-Inositol 1,3,4,5,6-pentakisphosphate. ATP + 1D-myo-Inositol 1,3,4,6-tetrakisphosphate <=> ADP + 1D-myo-Inositol 1,3,4,5,6-pentakisphosphate (R03478, EC 2.7.1.140). Catalysed by inositol-polyphosphate multikinase: ipmkb (114150691).
3) 1D-myo-Inositol 1,3,4,5,6-pentakisphosphate <=> Phytic acid. Phytic acid + ADP <=> 1D-myo-Inositol 1,3,4,5,6-pentakisphosphate + ATP (R05202, EC 2.7.1.158). Catalysed by inositol-pentakisphosphate 2-kinase: ippk (114136057).

Glycosaminoglycan biosynthesis, chondroitin sulfate backbone (module M00058, complete in this genome):
1) (Gal)2 (GlcA)1 (Xyl)1 (Ser)1 <=> (Gal)2 (GalNAc)1 (GlcA)1 (Xyl)1 (Ser)1. UDP-N-acetyl-D-galactosamine + G00157 <=> UDP + G00158 (R05929, EC 2.4.1.174). Catalysed by chondroitin sulfate N-acetylgalactosaminyltransferase 1/2: csgalnact2 (114137572), csgalnact1a (114149526), 114154568.
2) (Gal)2 (GalNAc)1 (GlcA)1 (Xyl)1 (Ser)1 <=> (Gal)2 (GalNAc)1 (GlcA)2 (Xyl)1 (Ser)1. UDP-D-glucuronate + G00158 <=> UDP + G00159 (R05931, EC 2.4.1.226). Catalysed by chondroitin polymerizing factor: chpfa (114148105); chondroitin polymerizing factor 2: chpf2 (114136665); chondroitin sulfate synthase: chsy1 (114143202).
3) (Gal)2 (GalNAc)1 (GlcA)2 (Xyl)1 (Ser)1 <=> (Gal)2 (GalNAc)2 (GlcA)2 (Xyl)1 (Ser)1. UDP-N-acetyl-D-galactosamine + G00159 <=> UDP + G00160 (R05932, EC 2.4.1.175). Catalysed by chondroitin polymerizing factor: chpfa; chondroitin sulfate synthase: chsy1.

Glycosaminoglycan biosynthesis, heparan sulfate backbone (module M00059, complete in this genome):
1) (Gal)2 (GlcA)1 (Xyl)1 (Ser)1 <=> (Gal)2 (GlcA)1 (GlcNAc)1 (Xyl)1 (Ser)1. UDP-N-acetyl-D-glucosamine + G00157 <=> UDP + G00162 (R05930, EC 2.4.1.223). Catalysed by alpha-1,4-N-acetylglucosaminyltransferase EXTL2: extl2 (114146128); alpha-1,4-N-acetylglucosaminyltransferase EXTL3: extl3 (114158236).
2) (Gal)2 (GlcA)1 (GlcNAc)1 (Xyl)1 (Ser)1 <=> (Gal)2 (GlcA)2 (GlcNAc)1 (Xyl)1 (Ser)1. UDP-D-glucuronate + G00162 <=> UDP + G00163 (R05935, EC 2.4.1.225). Catalysed by glucuronyl/N-acetylglucosaminyl transferase EXT1: 114141516, ext1b (114155469), ext1c (114156156), 114159116; glucuronyl/N-acetylglucosaminyl transferase EXT2: ext2 (114142777).
3) (Gal)2 (GlcA)2 (GlcNAc)1 (Xyl)1 (Ser)1 <=> (Gal)2 (GlcA)2 (GlcNAc)2 (Xyl)1 (Ser)1. UDP-N-acetyl-D-glucosamine + G00163 <=> UDP + G00164 (R05936, EC 2.4.1.224). Catalysed by alpha-1,4-N-acetylglucosaminyltransferase EXTL3: extl3.

Creatine pathway (module M00047, complete in this genome):
1) L-Arginine <=> Guanidinoacetate. L-Arginine + Glycine <=> L-Ornithine + Guanidinoacetate (R00565, EC 2.1.4.1). Catalysed by glycine amidinotransferase: gatm (114142460).
2) Guanidinoacetate <=> Creatine. S-Adenosyl-L-methionine + Guanidinoacetate <=> S-Adenosyl-L-homocysteine + Creatine (R01883, EC 2.1.1.2). Catalysed by guanidinoacetate N-methyltransferase: gamt (114150327).
3) Creatine <=> Phosphocreatine. ATP + Creatine <=> ADP + Phosphocreatine (R01881, EC 2.7.3.2). Catalysed by creatine kinase: ckmt2a (114149383), 114154062, ckba (114155549), 114158560, 114158790; creatine kinase M-type: ckmb (114133521), ckma (114153010).
4) Phosphocreatine <=> Creatinine. Phosphocreatine <=> Creatinine + Orthophosphate (R07420). Non-enzymatic.

Proline biosynthesis, glutamate => proline (module M00015, complete in this genome):
1) L-Glutamate <=> L-Glutamyl 5-phosphate. ATP + L-Glutamate <=> ADP + L-Glutamyl 5-phosphate (R00239, EC 2.7.2.11). Catalysed by delta-1-pyrroline-5-carboxylate synthetase: 114137644, aldh18a1 (114151758).
2) L-Glutamyl 5-phosphate <=> L-Glutamate 5-semialdehyde. L-Glutamate 5-semialdehyde + Orthophosphate + NADP+ <=> L-Glutamyl 5-phosphate + NADPH + H+ (R03313, EC 1.2.1.41). Catalysed by delta-1-pyrroline-5-carboxylate synthetase: 114137644, aldh18a1.
3) L-Glutamate 5-semialdehyde <=> (S)-1-Pyrroline-5-carboxylate. L-Glutamate 5-semialdehyde <=> (S)-1-Pyrroline-5-carboxylate + H2O (R03314). Non-enzymatic.
4) (S)-1-Pyrroline-5-carboxylate <=> L-Proline. Reaction R01251 (pycr1b, pycr3, pycr1a), as in step 3 of module M00972.

Acylglycerol degradation (module M00098, complete in this genome):
1) Triacylglycerol <=> 1,2-Diacyl-sn-glycerol. Triacylglycerol + H2O <=> 1,2-Diacyl-sn-glycerol + Fatty acid (R02250, EC 3.1.1.3). Catalysed by bile salt-stimulated lipase: 114144514, cel.1 (114149057), 114150132; patatin-like phospholipase domain-containing protein 3: pnpla3 (114160804); patatin-like phospholipase domain-containing protein 2: pnpla1 (114151724), pnpla2 (114153411), 114156880, 114156892; hepatic triacylglycerol lipase: lipca (114143645); endothelial lipase: lipg (114154493).
2) 1,2-Diacyl-sn-glycerol <=> 1-Acylglycerol. 1,2-Diacyl-sn-glycerol + H2O <=> 1-Acylglycerol + Fatty acid (R02687, EC 3.1.1.3). Catalysed by bile salt-stimulated lipase: 114144514, cel.1, 114150132; patatin-like phospholipase domain-containing protein 3: pnpla3; patatin-like phospholipase domain-containing protein 2: pnpla1, pnpla2, 114156880, 114156892; hepatic triacylglycerol lipase: lipca; endothelial lipase: lipg.
3) 1-Acylglycerol <=> Glycerol. 1-Acylglycerol + H2O <=> Glycerol + Fatty acid (R01351, EC 3.1.1.23). Catalysed by acylglycerol lipase: mgll (114134076); abhydrolase domain-containing protein 16A: abhd16a (114138906).

Propanoyl-CoA metabolism, propanoyl-CoA => succinyl-CoA (module M00741, complete in this genome):
1) Propanoyl-CoA <=> (S)-Methylmalonyl-CoA. ATP + Propanoyl-CoA + HCO3- <=> ADP + Orthophosphate + (S)-Methylmalonyl-CoA (R01859, EC 6.4.1.3). Catalysed by propionyl-CoA carboxylase alpha subunit: pcca (114138154); propionyl-CoA carboxylase beta subunit: pccb (114133900).
2) (S)-Methylmalonyl-CoA <=> (R)-Methylmalonyl-CoA. (R)-Methylmalonyl-CoA <=> (S)-Methylmalonyl-CoA (R02765, EC 5.1.99.1). Catalysed by methylmalonyl-CoA/ethylmalonyl-CoA epimerase: mcee (114142881).
3) (R)-Methylmalonyl-CoA <=> Succinyl-CoA (R00833, EC 5.4.99.2). Catalysed by methylmalonyl-CoA mutase: mmut (114158448).

UDP-Glc biosynthesis, Glc => UDP-Glc (module M00549, complete in this genome):
1) alpha-D-Glucose <=> alpha-D-Glucose 6-phosphate. Reaction R01786 (114143284, 114143802, 114144939, 114152600, hk2, gck), as in step 1 of module M00001.
2) alpha-D-Glucose 6-phosphate <=> D-Glucose 1-phosphate. D-Glucose 1-phosphate <=> alpha-D-Glucose 6-phosphate (R00959, EC 5.4.2.2). Catalysed by phosphoglucomutase: 114146832, pgm1 (114150899); phosphoglucomutase / phosphopentomutase: pgm2 (114145627).
3) D-Glucose 1-phosphate <=> UDP-glucose. UTP + D-Glucose 1-phosphate <=> Diphosphate + UDP-glucose (R00289, EC 2.7.7.9). Catalysed by UTP--glucose-1-phosphate uridylyltransferase: ugp2b (114137794), 114144264.

Betaine biosynthesis, choline => betaine (module M00555, complete in this genome):
1) Choline <=> Betaine aldehyde. Choline + Acceptor <=> Betaine aldehyde + Reduced acceptor (R01025, EC 1.1.99.1). Catalysed by choline dehydrogenase: chdh (114148243).
2) Betaine aldehyde <=> Betaine. Betaine aldehyde + NAD+ + H2O <=> Betaine + NADH + 2 H+ (R02565, EC 1.2.1.8). Catalysed by aldehyde dehydrogenase family 7 member A1: aldh7a1. Alternatively: Betaine aldehyde + NADP+ + H2O <=> Betaine + NADPH + 2 H+ (R02566, EC 1.2.1.8). Catalysed by aldehyde dehydrogenase family 7 member A1: aldh7a1.

Glycosphingolipid biosynthesis, ganglio series, LacCer => GT3 (module M00069, complete in this genome):
1) Lactosylceramide <=> GM3. CMP-N-acetylneuraminate + Lactosylceramide <=> CMP + GM3 (R05937, EC 2.4.3.9). Catalysed by lactosylceramide alpha-2,3-sialyltransferase (sialyltransferase 9): st3gal5 (114138892).
2) GM3 <=> GD3. CMP-N-acetylneuraminate + GM3 <=> CMP + GD3 (R05940, EC 2.4.3.8). Catalysed by alpha-N-acetylneuraminate alpha-2,8-sialyltransferase (sialyltransferase 8A): st8sia1 (114141471).
3) GD3 <=> GT3. CMP-N-acetylneuraminate + GD3 <=> CMP + GT3 (R05947, EC 2.4.3.8). Catalysed by alpha-N-acetyl-neuraminate alpha-2,8-sialyltransferase (sialyltransferase 8E): st8sia5 (114149346); alpha-N-acetylneuraminate alpha-2,8-sialyltransferase (sialyltransferase 8A): st8sia1.

Phosphatidylcholine (PC) biosynthesis, choline => PC (module M00090, complete in this genome):
1) Choline <=> Choline phosphate. ATP + Choline <=> ADP + Choline phosphate (R01021, EC 2.7.1.32). Catalysed by choline/ethanolamine kinase: chkb (114134560), chka (114154768).
2) Choline phosphate <=> CDP-choline. CTP + Choline phosphate <=> Diphosphate + CDP-choline (R01890, EC 2.7.7.15). Catalysed by choline-phosphate cytidylyltransferase: pcyt1b (114136740), pcyt1aa (114146638), 114153374.
3) CDP-choline <=> Phosphatidylcholine. CDP-choline + 1,2-Diacyl-sn-glycerol <=> CMP + Phosphatidylcholine (R01321, EC 2.7.8.2). Catalysed by diacylglycerol cholinephosphotransferase: chpt1 (114160853); choline/ethanolamine phosphotransferase: cept1b (114135685).

Phosphatidylcholine (PC) biosynthesis, PE => PC (module M00091, complete in this genome):
1) Phosphatidylethanolamine <=> Phosphatidyl-N-methylethanolamine. S-Adenosyl-L-methionine + Phosphatidylethanolamine <=> S-Adenosyl-L-homocysteine + Phosphatidyl-N-methylethanolamine (R02056, EC 2.1.1.17). Catalysed by phosphatidylethanolamine/phosphatidyl-N-methylethanolamine N-methyltransferase: pemt (114152216).
2) Phosphatidyl-N-methylethanolamine <=> Phosphatidyl-N-dimethylethanolamine. S-Adenosyl-L-methionine + Phosphatidyl-N-methylethanolamine <=> S-Adenosyl-L-homocysteine + Phosphatidyl-N-dimethylethanolamine (R03424, EC 2.1.1.71). Catalysed by phosphatidylethanolamine/phosphatidyl-N-methylethanolamine N-methyltransferase: pemt.
3) Phosphatidyl-N-dimethylethanolamine <=> Phosphatidylcholine. S-Adenosyl-L-methionine + Phosphatidyl-N-dimethylethanolamine <=> S-Adenosyl-L-homocysteine + Phosphatidylcholine (R01320, EC 2.1.1.71). Catalysed by phosphatidylethanolamine/phosphatidyl-N-methylethanolamine N-methyltransferase: pemt.

Phosphatidylethanolamine (PE) biosynthesis, ethanolamine => PE (module M00092, complete in this genome):
1) Ethanolamine <=> Ethanolamine phosphate. ATP + Ethanolamine <=> ADP + Ethanolamine phosphate (R01468, EC 2.7.1.82). Catalysed by ethanolamine kinase: etnk2 (114135104), etnk1 (114146371), 114150675; choline/ethanolamine kinase: chkb, chka.
2) Ethanolamine phosphate <=> CDP-ethanolamine. CTP + Ethanolamine phosphate <=> Diphosphate + CDP-ethanolamine (R02038, EC 2.7.7.14). Catalysed by ethanolamine-phosphate cytidylyltransferase: pcyt2 (114144478), 114160435.
3) CDP-ethanolamine <=> Phosphatidylethanolamine. CDP-ethanolamine + 1,2-Diacyl-sn-glycerol <=> CMP + Phosphatidylethanolamine (R02057, EC 2.7.8.1). Catalysed by ethanolaminephosphotransferase: selenoi (114159022); choline/ethanolamine phosphotransferase: cept1b.

Glycogen biosynthesis, glucose-1P => glycogen/starch (module M00854, complete in this genome):
1) D-Glucose 1-phosphate <=> UDP-glucose. Reaction R00289 (ugp2b, 114144264), as in step 3 of module M00549.
2) UDP-glucose <=> Amylose. UDP-glucose + Amylose <=> UDP + Amylose (R00292, EC 2.4.1.11). Catalysed by glycogen synthase: gys1 (114160005), gys2 (114161259); glycogenin: 114133907, gyg1b (114136579), gyg2 (114140304).
3) From the substrate of step 1: D-Glucose 1-phosphate <=> ADP-glucose. Reaction R00948. No gene is listed for this step.
4) ADP-glucose <=> Amylose. Reaction R02421. No gene is listed for this step.
5) Amylose <=> Starch (R02110, EC 2.4.1.18). Catalysed by 1,4-alpha-glucan branching enzyme: gbe1b (114161434).

Lipoic acid biosynthesis, animals and bacteria, octanoyl-ACP => dihydrolipoyl-H => dihydrolipoyl-E2 (module M00883, complete in this genome):
1) Octanoyl-[acp] <=> [Glycine cleavage system H]-N6-octanoyl-L-lysine. Octanoyl-[acp] + Glycine cleavage system H <=> [Glycine cleavage system H]-N6-octanoyl-L-lysine + Acyl-carrier protein (R12428, EC 2.3.1.181). Catalysed by lipoyl(octanoyl) transferase 2: lipt2 (114161778).
2) [Glycine cleavage system H]-N6-octanoyl-L-lysine <=> Dihydrolipoylprotein. [Glycine cleavage system H]-N6-octanoyl-L-lysine + [Fe-S] cluster scaffold protein carrying a [4Fe-4S]2+ cluster + 2 S-Adenosyl-L-methionine + 2 Reduced [2Fe-2S] ferredoxin + 8 H+ <=> Dihydrolipoylprotein + [Fe-S] cluster scaffold protein + 2 Hydrogen sulfide + 4 Fe2+ + 2 L-Methionine + 2 5'-Deoxyadenosine + 2 Oxidized [2Fe-2S] ferredoxin (R12424, EC 2.8.1.8). Catalysed by lipoyl synthase: lias (114144397).
3) Dihydrolipoylprotein <=> Enzyme N6-(dihydrolipoyl)lysine. Dihydrolipoylprotein + Lipoyl-carrier protein E2 <=> Glycine cleavage system H + Enzyme N6-(dihydrolipoyl)lysine (R12432, EC 2.3.1.204). Catalysed by lipoyltransferase 1: lipt1 (114141203).

Betaine metabolism, animals, betaine => glycine (module M00974, complete in this genome):
1) Betaine <=> N,N-Dimethylglycine. Betaine + L-Homocysteine <=> N,N-Dimethylglycine + L-Methionine (R02821, EC 2.1.1.5). Catalysed by betaine-homocysteine S-methyltransferase: bhmt (114149906), 114154707, 114154708.
2) N,N-Dimethylglycine <=> Sarcosine. N,N-Dimethylglycine + Tetrahydrofolate + Electron-transferring flavoprotein <=> Sarcosine + 5,10-Methylenetetrahydrofolate + Reduced electron-transferring flavoprotein (R01565, EC 1.5.8.4). Catalysed by dimethylglycine dehydrogenase: dmgdh (114150099).
3) Sarcosine <=> Glycine. Sarcosine + Tetrahydrofolate + Electron-transferring flavoprotein <=> Glycine + 5,10-Methylenetetrahydrofolate + Reduced electron-transferring flavoprotein (R00611, EC 1.5.8.3). Catalysed by sarcosine dehydrogenase: sardh (114149434).

GDP-Man biosynthesis, Man => GDP-Man (module M01015, complete in this genome):
1) D-Mannose <=> D-Mannose 6-phosphate. ATP + D-Mannose <=> ADP + D-Mannose 6-phosphate (R01326, EC 2.7.1.1). Catalysed by hexokinase: 114143284, 114143802, 114144939, 114152600, hk2.
2) D-Mannose 6-phosphate <=> D-Mannose 1-phosphate (R01818, EC 5.4.2.8). Catalysed by phosphomannomutase: pmm2 (114144307), pmm1 (114159657).
3) D-Mannose 1-phosphate <=> GDP-mannose. GTP + D-Mannose 1-phosphate <=> Diphosphate + GDP-mannose (R00885, EC 2.7.7.13). Catalysed by mannose-1-phosphate guanylyltransferase: gmppb (114135843), gmppaa (114147927).

GABA biosynthesis, eukaryotes, putrescine => GABA (module M00135, complete in this genome):
1) Putrescine <=> N-Acetylputrescine. Reaction R01156. No gene is listed for this step.
2) N-Acetylputrescine <=> N4-Acetylaminobutanal. N-Acetylputrescine + H2O + Oxygen <=> N4-Acetylaminobutanal + Ammonia + Hydrogen peroxide (R04025, EC 1.4.3.4). Catalysed by monoamine oxidase: maoa (114147909), 114149499.
3) N4-Acetylaminobutanal <=> 4-Acetamidobutanoate. N4-Acetylaminobutanal + NAD+ + H2O <=> 4-Acetamidobutanoate + NADH + H+ (R05050, EC 1.2.1.3). Catalysed by aldehyde dehydrogenase (NAD+): 114133458, 114133459, aldh16a1 (114148497), aldh2 (114152492), aldh3a2b (114152960); aldehyde dehydrogenase family 9 member A1: aldh9a1b (114145904), aldh9a1a.1 (114151030); aldehyde dehydrogenase family 7 member A1: aldh7a1.
4) 4-Acetamidobutanoate <=> 4-Aminobutanoate. Reaction R01987. No gene is listed for this step.

Lactosylceramide biosynthesis (module M00066, complete in this genome):
1) N-Acylsphingosine <=> Glucosylceramide. UDP-glucose + N-Acylsphingosine <=> UDP + Glucosylceramide (R01497, EC 2.4.1.80). Catalysed by ceramide glucosyltransferase: ugcg (114136968).
2) Glucosylceramide <=> Lactosylceramide. Glucosylceramide + UDP-alpha-D-galactose <=> Lactosylceramide + UDP (R03354, EC 2.4.1.274). Catalysed by beta-1,4-galactosyltransferase 5: b4galt5 (114143775).

Glutathione biosynthesis, glutamate => glutathione (module M00118, complete in this genome):
1) L-Glutamate <=> gamma-L-Glutamyl-L-cysteine. ATP + L-Glutamate + L-Cysteine <=> ADP + Orthophosphate + gamma-L-Glutamyl-L-cysteine (R00894, EC 6.3.2.2). Catalysed by glutamate---cysteine ligase catalytic subunit: gclc (114137971); glutamate---cysteine ligase regulatory subunit: gclm (114150952).
